One subsystem of RECON1 (escher/escher.github.io), a genome-scale metabolic model of Homo sapiens: 8 reactions and 13 genes.
The model file names no subsystems; reactions are grouped by the subsystem or pathway that their identifiers have in BiGG, VMH, KEGG or MetaCyc, so a group may be only a fragment of its pathway.

reaction | equation | compartment | EC | gene rule | PMID
glutathione peroxidase | Hydrogen peroxide + 2 Reduced glutathione ⇌ 2 H2O + Oxidized glutathione | cytosol | - | PRDX1 or PRDX1 or PRDX1 or PRDX2 or PRDX2 or PRDX2 or GPX2 or GPX1 or GPX1 or GPX4 | -
glutathione peroxidase (e) | 2 Reduced glutathione + Hydrogen peroxide ⇌ Oxidized glutathione + 2 H2O | extracellular space | 1.11.1.9 | GPX3 or GPX6 | -
Glutathione transport into mitochondria | H2O [cytosol] + ATP [cytosol] + Reduced glutathione [cytosol] ⇌ Reduced glutathione [mitochondrion] + h(c) [cytosol] + ADP [cytosol] + Phosphate [cytosol] | several | - | - | -
glutathione peroxidase, mitochondria | 2 Reduced glutathione + Hydrogen peroxide ⇌ Oxidized glutathione + 2 H2O | mitochondrion | 1.11.1.9 | PRDX3 or PRDX3 or GPX4 | -
alanyl aminopeptidase (cys-gly) (e) | Cys-Gly + H2O → Glycine + L-Cysteine | extracellular space | 3.4.11.1, 3.4.11.2, 3.4.11.23 | ANPEP | -
gamma-glutamylcyclotransferase | 5-L-Glutamyl-L-alanine [extracellular space] → L-Alanine [cytosol] + 5-Oxoproline [cytosol] | several | - | GGCT | -
5-Oxoproline amidohydrolase (ATP-hydrolysing) (ir) | 2 H2O + ATP + 5-Oxoproline → L-Glutamate + h(c) + ADP + Phosphate | cytosol | - | OPLAH | -
g-glutamyltransferase (e) | L-Alanine [cytosol] + Reduced glutathione [cytosol] → 5-L-Glutamyl-L-alanine [extracellular space] + Cys-Gly [extracellular space] | several | - | GGT1 or GGT1 or GGT1 or GGT3P | -

Genes: ANPEP, GGCT, PRDX1, PRDX2, GPX2, GPX1, GPX4, GPX3, GPX6, PRDX3, GGT1, GGT3P, OPLAH

Subsystem: Glutathione metabolism